molybdenum cofactor biosynthesis in an organism or community that the file does not name
Subsystem of bin_017 (David-Lee86/min-com-choc), a genome-scale metabolic model of an organism or community that the file does not name. It holds 3 reactions and 1 gene.

reaction | equation | compartment | EC | gene rule | PMID
ATP:molybdopterin adenylyltransferase | H+ + molybdopterin + ATP → molybdopterin adenine dinucleotide + diphosphate | cytosol | - | - | -
Cnx1 (ambiguous) | molybdopterin adenine dinucleotide + molybdate + H+ → MoO2-molybdopterin cofactor + AMP + H2O | cytosol | - | bin_017_contig2_232650_233930_- | -
molybdate transport via ABC system | ATP [cytosol] + molybdate [extracellular] + H2O [cytosol] → ADP [cytosol] + phosphate [cytosol] + molybdate [cytosol] + H+ [cytosol] | several | - | - | -